# Cardiolipin Biosynthesis CL(14:1(9Z)/14:1(11Z)/14:1(11Z)/30:0) (PW010361)

Organism: Saccharomyces cerevisiae S288C
Source: YMDB

## Proteins
Probable 1-acyl-sn-glycerol-3-phosphate acyltransferase (SLC1, YDL052C, P33333); Glycerol-3-phosphate O-acyltransferase 1 (GPT1, YBL011W, P32784); Glycerol-3-phosphate O-acyltransferase 2 (GPT2, YKR067W, P36148); Lysophospholipid acyltransferase (ALE1, YOR175C, Q08548); CDP-diacylglycerol--glycerol-3-phosphate 3-phosphatidyltransferase (PGS1, YCL004W, P25578); Phosphatidate cytidylyltransferase (CDS1, YBR029C, P38221); Cardiolipin synthase (CRD1, YDL142C, Q07560); Lipase 5 (TGL5, YOR081C, Q12043); Lipase 4 (TGL4, YKR089C, P36165); Phosphatidylglycerophosphatase GEP4, mitochondrial (GEP4, YHR100C, P38812); Taz1p (N1NWI7); Cld1p (N1P9W4); Mitochondrial distribution and morphology protein 35 (MDM35, YKL053C-A, O60200); Mitochondrial distribution and morphology protein 10 (MDM10, YAL010C, P18409); Maintenance of mitochondrial morphology protein 1 (MMM1, YLL006W, P41800); Mitochondrial distribution and morphology protein 34 (MDM34, YGL219C, P53083); Phosphatidate cytidylyltransferase, mitochondrial (TAM41, YGR046W, P53230); Protein UPS1, mitochondrial (UPS1, YLR193C, Q05776); Lysophosphatidic acid:oleoyl-CoA acyltransferase 1 (LOA1, YPR139C, Q06508); Mitochondrial distribution and morphology protein 12 (MDM12, YOL009C, Q92328)

## Metabolites
Coenzyme A; Glycerol 3-phosphate; Pyrophosphate; LPA(16:0/0:0); Cytidine triphosphate; Palmityl-CoA; Dihydroxyacetone phosphate; Cytidine monophosphate; NADPH; NADP; hexadec-2-enoyl-CoA; palmitoyl-CoA; hydron; water; phosphate; PA(16:0/16:1(9Z)); CL(14:1(9Z)/14:1(11Z)/14:1(11Z)/30:0); 1-MLCL(0:0/16:0/16:0/16:0); 2-MLCL(16:0/16:0/16:0/0:0); CDP-DG(14:1(11Z)/30:0); CDP-DG(14:1(9Z)/14:1(11Z)); PA(14:1(9Z)/14:1(11Z)); PGP(16:0/16:0); PG(16:0/16:0); Glycerone phosphate

## Reactions of these enzymes among the pathway's metabolites
1. PA(14:1(9Z)/14:1(11Z)) + Hydrogen Ion + Cytidine triphosphate => Pyrophosphate + CDP-DG(14:1(9Z)/14:1(11Z)); enzyme: Phosphatidate cytidylyltransferase (CDS1), Phosphatidate cytidylyltransferase, mitochondrial (TAM41)
2. CDP-DG(14:1(9Z)/14:1(11Z)) + Glycerol 3-phosphate => PGP(16:0/16:0) + Hydrogen Ion + Cytidine monophosphate; enzyme: CDP-diacylglycerol--glycerol-3-phosphate 3-phosphatidyltransferase (PGS1)
3. PGP(16:0/16:0) + water => phosphate + PG(16:0/16:0); enzyme: Phosphatidylglycerophosphatase GEP4, mitochondrial (GEP4)
4. PG(16:0/16:0) + CDP-DG(14:1(11Z)/30:0) => Cytidine monophosphate + Hydrogen Ion + CL(14:1(9Z)/14:1(11Z)/14:1(11Z)/30:0); enzyme: Cardiolipin synthase (CRD1)
5. CL(14:1(9Z)/14:1(11Z)/14:1(11Z)/30:0) => 1-MLCL(0:0/16:0/16:0/16:0); enzyme: Cld1p (N1P9W4)
6. 2-MLCL(16:0/16:0/16:0/0:0) => CL(14:1(9Z)/14:1(11Z)/14:1(11Z)/30:0); enzyme: Taz1p (N1NWI7)